Biosynthesis of secondary metabolites - Campylobacter mucosalis (part 2 of 2)
KEGG pathway cmuc01110
Organism: Campylobacter mucosalis (Prokaryotes > Bacteria > Campylobacterota > Campylobacter)
The steps and any description are KEGG's general ones. This genome's genes are matched to them by orthology.

[Further reactions]
Prephenate <=> Phenylpyruvate. Prephenate <=> Phenylpyruvate + H2O + CO2 (R01373, EC 4.2.1.51). Catalysed by chorismate mutase / prephenate dehydratase: pheA.
Phenylpyruvate <=> L-Phenylalanine. L-Phenylalanine + 2-Oxoglutarate <=> Phenylpyruvate + L-Glutamate (R00694, EC 2.6.1.1, 2.6.1.9). Catalysed by aspartate aminotransferase: aspB (CMCT_0826); histidinol-phosphate aminotransferase: hisC.
L-Arogenate <=> L-Phenylalanine. L-Arogenate <=> L-Phenylalanine + H2O + CO2 (R00691, EC 4.2.1.51). Catalysed by chorismate mutase / prephenate dehydratase: pheA.
trans,trans-Farnesyl diphosphate <=> di-trans,poly-cis-Undecaprenyl diphosphate. trans,trans-Farnesyl diphosphate + 8 Isopentenyl diphosphate <=> di-trans,poly-cis-Undecaprenyl diphosphate + 8 Diphosphate (R06447, EC 2.5.1.31). Catalysed by undecaprenyl diphosphate synthase: ispU (CMCT_0760).
trans,trans-Farnesyl diphosphate <=> all-trans-Octaprenyl diphosphate. trans,trans-Farnesyl diphosphate + 5 Isopentenyl diphosphate <=> all-trans-Octaprenyl diphosphate + 5 Diphosphate (R09248, EC 2.5.1.90). Catalysed by octaprenyl-diphosphate synthase: ispB (CMCT_0658).
Acyl-carrier protein + Malonyl-CoA <=> Malonyl-[acyl-carrier protein]. Malonyl-CoA + Acyl-carrier protein <=> CoA + Malonyl-[acyl-carrier protein] (R01626, EC 2.3.1.39). Catalysed by [acyl-carrier-protein] S-malonyltransferase: fabD (CMCT_1425).
Acetyl-CoA <=> Malonyl-CoA. ATP + Acetyl-CoA + HCO3- <=> ADP + Orthophosphate + Malonyl-CoA (R00742, EC 6.4.1.2). Catalysed by acetyl-CoA carboxylase, biotin carboxylase subunit: accC (CMCT_0229); acetyl-CoA carboxylase carboxyl transferase subunit alpha: accA (CMCT_1569); acetyl-CoA carboxylase carboxyl transferase subunit beta: accD (CMCT_1449); acetyl-CoA carboxylase biotin carboxyl carrier protein: accB (CMCT_0230).
Malonyl-CoA <=> Dodecanoyl-[acyl-carrier protein]. Malonyl-CoA + Acetyl-CoA <=> Dodecanoyl-[acyl-carrier protein] (R11671). Catalysed by 3-oxoacyl-[acyl-carrier protein] reductase: fabG (CMCT_1566), CMCT_1800; enoyl-[acyl-carrier protein] reductase I: fabI (CMCT_1361); [acyl-carrier-protein] S-malonyltransferase: fabD.
L-Aspartate <=> Oxaloacetate. L-Aspartate + 2-Oxoglutarate <=> Oxaloacetate + L-Glutamate (R00355, EC 2.6.1.1). Catalysed by aspartate aminotransferase: aspB.
Oxaloacetate <=> Phosphoenolpyruvate. ATP + Oxaloacetate <=> ADP + Phosphoenolpyruvate + CO2 (R00341, EC 4.1.1.49). Catalysed by phosphoenolpyruvate carboxykinase (ATP): pckA (CMCT_0600).
Pyruvate <=> Phosphoenolpyruvate. ATP + Pyruvate <=> ADP + Phosphoenolpyruvate (R00200, EC 2.7.1.40). Catalysed by pyruvate kinase: pykF (CMCT_0489).
Pyruvate <=> Acetyl-CoA. 2 Reduced ferredoxin + Acetyl-CoA + CO2 + 2 H+ <=> 2 Oxidized ferredoxin + Pyruvate + CoA (R01196, EC 1.2.7.1, 1.2.7.11). Catalysed by 2-oxoglutarate/2-oxoacid ferredoxin oxidoreductase subunit alpha: oorA (CMCT_0840); 2-oxoglutarate/2-oxoacid ferredoxin oxidoreductase subunit beta: oorB (CMCT_0841); pyruvate-ferredoxin/flavodoxin oxidoreductase: por (CMCT_0365).
4-Coumarate <=> 4-Hydroxystyrene. 4-Coumarate <=> 4-Hydroxystyrene + CO2 (R02952, EC 4.1.1.102). Catalysed by flavin prenyltransferase: ubiX.
L-Tyrosine <=> 3-(4-Hydroxyphenyl)pyruvate. L-Tyrosine + 2-Oxoglutarate <=> 3-(4-Hydroxyphenyl)pyruvate + L-Glutamate (R00734, EC 2.6.1.1, 2.6.1.9). Catalysed by aspartate aminotransferase: aspB; histidinol-phosphate aminotransferase: hisC.
Dimethylallyl diphosphate <=> tRNA containing 6-isopentenyladenosine. Dimethylallyl diphosphate + tRNA adenine <=> Diphosphate + tRNA containing 6-isopentenyladenosine (R01122, EC 2.5.1.75). Catalysed by tRNA dimethylallyltransferase: miaA1 (CMCT_0119), miaA2 (CMCT_1711).
Dimethylallyl diphosphate <=> 1-Hydroxy-2-methyl-2-butenyl 4-diphosphate. Dimethylallyl diphosphate + 2 Oxidized ferredoxin + H2O <=> 1-Hydroxy-2-methyl-2-butenyl 4-diphosphate + 2 Reduced ferredoxin + 2 H+ (R08210, EC 1.17.7.4). Catalysed by 4-hydroxy-3-methylbut-2-en-1-yl diphosphate reductase: ispH.
Chorismate <=> 3-[(1-Carboxyvinyl)oxy]benzoate. Chorismate <=> 3-[(1-Carboxyvinyl)oxy]benzoate + H2O (R10666, EC 4.2.1.151). Catalysed by chorismate dehydratase: mqnA2 (CMCT_0188).
3-[(1-Carboxyvinyl)oxy]benzoate <=> 6-Amino-6-deoxyfutalosine. S-Adenosyl-L-methionine + 3-[(1-Carboxyvinyl)oxy]benzoate + H2O <=> 6-Amino-6-deoxyfutalosine + L-Methionine + HCO3- (R10667, EC 2.5.1.120). Catalysed by aminodeoxyfutalosine synthase: CMCT_0624.
6-Amino-6-deoxyfutalosine <=> Dehypoxanthine futalosine. 6-Amino-6-deoxyfutalosine + H2O <=> Dehypoxanthine futalosine + Adenine (R10668, EC 3.2.2.30). Catalysed by adenosylhomocysteine/aminodeoxyfutalosine nucleosidase: pfs (CMCT_1426).
Dehypoxanthine futalosine <=> Cyclic dehypoxanthine futalosine. Dehypoxanthine futalosine + S-Adenosyl-L-methionine <=> Cyclic dehypoxanthine futalosine + 5'-Deoxyadenosine + L-Methionine (R08588, EC 1.21.98.1). Catalysed by cyclic dehypoxanthinyl futalosine synthase: mqnC (CMCT_1064).
Cyclic dehypoxanthine futalosine <=> 1,4-Dihydroxy-6-naphthoate. Cyclic dehypoxanthine futalosine <=> 1,4-Dihydroxy-6-naphthoate + Glycerone (R08589, EC 4.1.99.29). Catalysed by 5,8-dihydroxy-2-naphthoate synthase: mqnD (CMCT_0266).
6-Amino-6-deoxyfutalosine <=> Futalosine. 6-Amino-6-deoxyfutalosine + H2O <=> Futalosine + Ammonia (R10695, EC 3.5.4.40). Catalysed by aminodeoxyfutalosine deaminase: CMCT_1379.
2-Oxoglutarate <=> Succinyl-CoA. 2 Reduced ferredoxin + Succinyl-CoA + CO2 + 2 H+ <=> 2 Oxidized ferredoxin + 2-Oxoglutarate + CoA (R01197, EC 1.2.7.11, 1.2.7.3). Catalysed by 2-oxoglutarate/2-oxoacid ferredoxin oxidoreductase subunit alpha: oorA; 2-oxoglutarate/2-oxoacid ferredoxin oxidoreductase subunit beta: oorB; 2-oxoglutarate ferredoxin oxidoreductase subunit delta: oorD (CMCT_0839); 2-oxoglutarate ferredoxin oxidoreductase subunit gamma: oorC (CMCT_0842).
L-Glutamate <=> 2-Oxoglutarate. 2 L-Glutamate + NADP+ <=> L-Glutamine + 2-Oxoglutarate + NADPH + H+ (R00114, EC 1.4.1.13). Catalysed by glutamate synthase (NADPH) large chain: gltB (CMCT_1451); glutamate synthase (NADPH) small chain: gltD (CMCT_1450).
L-Glutamate <=> N-Acetyl-L-glutamate. Acetyl-CoA + L-Glutamate <=> CoA + N-Acetyl-L-glutamate (R00259, EC 2.3.1.1). Catalysed by amino-acid N-acetyltransferase: CMCT_0550; glutamate N-acetyltransferase / amino-acid N-acetyltransferase: argJ (CMCT_1081).
N-Acetyl-L-glutamate <=> N-Acetyl-L-glutamate 5-phosphate. ATP + N-Acetyl-L-glutamate <=> ADP + N-Acetyl-L-glutamate 5-phosphate (R02649, EC 2.7.2.8). Catalysed by acetylglutamate kinase: argB (CMCT_0710).
Uroporphyrinogen I <=> Coproporphyrinogen I. Uroporphyrinogen I <=> Coproporphyrinogen I + 4 CO2 (R04972, EC 4.1.1.37). Catalysed by uroporphyrinogen decarboxylase: hemE.
Heme <=> Biliverdin-IX-delta. Heme + 3 Reduced acceptor + 3 Oxygen <=> Biliverdin-IX-delta + CO + Fe2+ + 3 Acceptor + 3 H2O (R11816, EC 1.14.99.58). Catalysed by heme oxygenase (biliverdin-IX-beta and delta-forming): chuZ (CMCT_0698).
3-Phospho-D-glycerate <=> 3-Phospho-D-glyceroyl phosphate. ATP + 3-Phospho-D-glycerate <=> ADP + 3-Phospho-D-glyceroyl phosphate (R01512, EC 2.7.2.3). Catalysed by phosphoglycerate kinase: pgk (CMCT_1363).
3-Phospho-D-glycerate <=> 3-Phosphonooxypyruvate. 3-Phospho-D-glycerate + NAD+ <=> 3-Phosphonooxypyruvate + NADH + H+ (R01513, EC 1.1.1.95). Catalysed by D-3-phosphoglycerate dehydrogenase / 2-oxoglutarate reductase: serA (CMCT_1157).
L-Serine <=> Pyruvate. L-Serine <=> Pyruvate + Ammonia (R00220, EC 4.3.1.17, 4.3.1.19). Catalysed by L-serine dehydratase: sdaA (CMCT_0875); threonine dehydratase: ilvA (CMCT_1016).
L-Serine <=> O-Phospho-L-serine. O-Phospho-L-serine + H2O <=> L-Serine + Orthophosphate (R00582, EC 3.1.3.3). Catalysed by phosphoserine phosphatase: serB (CMCT_0163).
O-Phospho-L-serine <=> 3-Phosphonooxypyruvate. O-Phospho-L-serine + 2-Oxoglutarate <=> 3-Phosphonooxypyruvate + L-Glutamate (R04173, EC 2.6.1.52). Catalysed by phosphoserine aminotransferase: serC (CMCT_0181).
L-Cystathionine <=> L-Homocysteine. L-Cystathionine + H2O <=> L-Homocysteine + Ammonia + Pyruvate (R01286, EC 4.4.1.13). Catalysed by cysteine-S-conjugate beta-lyase: metC (CMCT_1715).
2-(2'-Methylthio)ethylmalic acid <=> 3-(2'-Methylthio)ethylmalic acid (R08620, EC 4.2.1.170). Catalysed by 3-isopropylmalate/(R)-2-methylmalate dehydratase large subunit: leuC.
2-Oxo-5-methylthiopentanoic acid <=> Homomethionine. 2-Oxo-5-methylthiopentanoic acid + L-Amino acid <=> Homomethionine + 2-Oxo acid (R08622, EC 2.6.1.-). Catalysed by branched-chain amino acid aminotransferase: ilvE.
L-Homocysteine <=> L-Methionine. 5-Methyltetrahydropteroyltri-L-glutamate + L-Homocysteine <=> Tetrahydropteroyltri-L-glutamate + L-Methionine (R04405, EC 2.1.1.14). Catalysed by 5-methyltetrahydropteroyltriglutamate--homocysteine methyltransferase: metE (CMCT_1720).
D-Glycerate <=> 2-Phospho-D-glycerate. D-Glycerate + ATP <=> 2-Phospho-D-glycerate + ADP (R08572, EC 2.7.1.165). Catalysed by glycerate 2-kinase: garK (CMCT_0216).
2-Phospho-D-glycerate <=> Phosphoenolpyruvate. 2-Phospho-D-glycerate <=> Phosphoenolpyruvate + H2O (R00658, EC 4.2.1.11). Catalysed by enolase 1/2/3: eno (CMCT_0271).
2-Phospho-D-glycerate <=> 3-Phospho-D-glycerate (R01518, EC 5.4.2.12). Catalysed by 2,3-bisphosphoglycerate-independent phosphoglycerate mutase: pgm (CMCT_1565).
Ammonia <=> L-Glutamine. L-Glutamine + H2O <=> L-Glutamate + Ammonia (R00256, EC 3.5.1.2, 6.3.5.5). Catalysed by carbamoyl-phosphate synthase large subunit: carB; carbamoyl-phosphate synthase small subunit: carA; phosphoribosylformylglycinamidine synthase subunit PurQ / glutaminase: purQ (CMCT_0944).
L-Proline <=> (S)-1-Pyrroline-5-carboxylate. L-Proline + NAD+ <=> (S)-1-Pyrroline-5-carboxylate + NADH + H+ (R01248, EC 1.5.1.2). Catalysed by pyrroline-5-carboxylate reductase: proC (CMCT_1652).
L-Proline <=> (S)-1-Pyrroline-5-carboxylate. L-Proline + NADP+ <=> (S)-1-Pyrroline-5-carboxylate + NADPH + H+ (R01251, EC 1.5.1.2). Catalysed by pyrroline-5-carboxylate reductase: proC.
CDP-diacylglycerol <=> Phosphatidylserine. CDP-diacylglycerol + L-Serine <=> CMP + Phosphatidylserine (R01800, EC 2.7.8.8). Catalysed by CDP-diacylglycerol---serine O-phosphatidyltransferase: pssA (CMCT_0331).
Phosphatidylserine <=> Phosphatidylethanolamine. Phosphatidylserine <=> Phosphatidylethanolamine + CO2 (R02055, EC 4.1.1.65). Catalysed by phosphatidylserine decarboxylase: CMCT_0330, psd (CMCT_0576).
Phosphatidate <=> CDP-diacylglycerol. CTP + Phosphatidate <=> Diphosphate + CDP-diacylglycerol (R01799, EC 2.7.7.41). Catalysed by phosphatidate cytidylyltransferase: cdsA (CMCT_0221).
Phosphatidate <=> 1-Acyl-sn-glycerol 3-phosphate. Phosphatidate + CoA <=> 1-Acyl-sn-glycerol 3-phosphate + Acyl-CoA (R02241, EC 2.3.1.51). Catalysed by 1-acyl-sn-glycerol-3-phosphate acyltransferase: plsC (CMCT_0946).
1,2-Diacyl-sn-glycerol <=> Phosphatidate. ATP + 1,2-Diacyl-sn-glycerol <=> ADP + Phosphatidate (R02240, EC 2.7.1.107). Catalysed by diacylglycerol kinase (ATP): dgkA (CMCT_1654).
Phosphatidylcholine <=> (9Z,12Z,15Z)-Octadecatrienoic acid. Phosphatidylcholine + H2O <=> 1-Acyl-sn-glycero-3-phosphocholine + (9Z,12Z,15Z)-Octadecatrienoic acid (R07859, EC 3.1.1.4). Catalysed by phospholipase A1/A2: pldA (CMCT_0227).
Phosphatidylcholine <=> (9Z,12Z,15Z)-Octadecatrienoic acid. Phosphatidylcholine + H2O <=> 2-Acyl-sn-glycero-3-phosphocholine + (9Z,12Z,15Z)-Octadecatrienoic acid (R07860, EC 3.1.1.32). Catalysed by phospholipase A1/A2: pldA.
ADP <=> ATP. ATP + NDP <=> ADP + Nucleoside triphosphate (R00331, EC 2.7.4.6). Catalysed by nucleoside-diphosphate kinase: ndk (CMCT_1436).
L-Glutamate 5-semialdehyde <=> L-Glutamyl 5-phosphate. L-Glutamate 5-semialdehyde + Orthophosphate + NADP+ <=> L-Glutamyl 5-phosphate + NADPH + H+ (R03313, EC 1.2.1.41). Catalysed by glutamate-5-semialdehyde dehydrogenase: proA (CMCT_1651).
N-Acetyl-L-glutamate 5-semialdehyde <=> N-Acetyl-L-glutamate 5-phosphate. N-Acetyl-L-glutamate 5-semialdehyde + Orthophosphate + NADP+ <=> N-Acetyl-L-glutamate 5-phosphate + NADPH + H+ (R03443, EC 1.2.1.38). Catalysed by N-acetyl-gamma-glutamyl-phosphate reductase: argC (CMCT_0158).
sn-Glycerol 3-phosphate <=> Glycerone phosphate. sn-Glycerol 3-phosphate + NAD+ <=> Glycerone phosphate + NADH + H+ (R00842, EC 1.1.1.94). Catalysed by glycerol-3-phosphate dehydrogenase (NAD(P)+): gpsA (CMCT_0862).
sn-Glycerol 3-phosphate <=> Glycerone phosphate. sn-Glycerol 3-phosphate + NADP+ <=> Glycerone phosphate + NADPH + H+ (R00844, EC 1.1.1.94). Catalysed by glycerol-3-phosphate dehydrogenase (NAD(P)+): gpsA.
sn-Glycerol 3-phosphate <=> 1-Acyl-sn-glycerol 3-phosphate. Acyl phosphate + sn-Glycerol 3-phosphate <=> 1-Acyl-sn-glycerol 3-phosphate + Orthophosphate (R12241, EC 2.3.1.275). Catalysed by acyl phosphate:glycerol-3-phosphate acyltransferase: plsY (CMCT_1514).
D-Ribulose 5-phosphate <=> D-Xylulose 5-phosphate (R01529, EC 5.1.3.1). Catalysed by ribulose-phosphate 3-epimerase: rpe (CMCT_1076).
2-Polyprenyl-6-methoxy-1,4-benzoquinone <=> 2-Polyprenyl-3-methyl-6-methoxy-1,4-benzoquinone. 2-Polyprenyl-6-methoxy-1,4-benzoquinone + S-Adenosyl-L-methionine <=> 2-Polyprenyl-3-methyl-6-methoxy-1,4-benzoquinone + S-Adenosyl-L-homocysteine (R08774). Catalysed by demethylmenaquinone methyltransferase / 2-methoxy-6-polyprenyl-1,4-benzoquinol methylase: ubiE.
D-Fructose 1,6-bisphosphate <=> Glycerone phosphate + D-Glyceraldehyde 3-phosphate (R01068, EC 4.1.2.13). Catalysed by fructose-bisphosphate aldolase, class II: fbaA (CMCT_0704).
D-Glyceraldehyde 3-phosphate <=> Glycerone phosphate (R01015, EC 5.3.1.1). Catalysed by triosephosphate isomerase (TIM): tpiA (CMCT_1362).
D-Glyceraldehyde 3-phosphate <=> 3-Phospho-D-glyceroyl phosphate. D-Glyceraldehyde 3-phosphate + Orthophosphate + NAD+ <=> 3-Phospho-D-glyceroyl phosphate + NADH + H+ (R01061, EC 1.2.1.12). Catalysed by glyceraldehyde 3-phosphate dehydrogenase (phosphorylating): gapA (CMCT_1364).
D-Glyceraldehyde 3-phosphate + D-Fructose 6-phosphate <=> D-Erythrose 4-phosphate + D-Xylulose 5-phosphate. D-Fructose 6-phosphate + D-Glyceraldehyde 3-phosphate <=> D-Erythrose 4-phosphate + D-Xylulose 5-phosphate (R01067, EC 2.2.1.1). Catalysed by transketolase: tkt (CMCT_1773).
D-Glyceraldehyde 3-phosphate + Sedoheptulose 7-phosphate <=> D-Xylulose 5-phosphate + D-Ribose 5-phosphate. Sedoheptulose 7-phosphate + D-Glyceraldehyde 3-phosphate <=> D-Ribose 5-phosphate + D-Xylulose 5-phosphate (R01641, EC 2.2.1.1). Catalysed by transketolase: tkt.
D-Ribose 5-phosphate <=> 5-Phospho-alpha-D-ribose 1-diphosphate. ATP + D-Ribose 5-phosphate <=> AMP + 5-Phospho-alpha-D-ribose 1-diphosphate (R01049, EC 2.7.6.1). Catalysed by ribose-phosphate pyrophosphokinase: prs (CMCT_1360).
D-Ribose 5-phosphate <=> D-Ribulose 5-phosphate (R01056, EC 5.3.1.6). Catalysed by ribose 5-phosphate isomerase B: rpiB (CMCT_1201).
D-Glyceraldehyde 3-phosphate + Sedoheptulose 7-phosphate <=> D-Erythrose 4-phosphate + D-Fructose 6-phosphate. Sedoheptulose 7-phosphate + D-Glyceraldehyde 3-phosphate <=> D-Erythrose 4-phosphate + D-Fructose 6-phosphate (R08575, EC 2.2.1.2). Catalysed by transaldolase: tal (CMCT_0164).
D-Fructose 6-phosphate <=> D-Fructose 1,6-bisphosphate. D-Fructose 1,6-bisphosphate + H2O <=> D-Fructose 6-phosphate + Orthophosphate (R00762, EC 3.1.3.11). Catalysed by fructose-1,6-bisphosphatase I: fbp (CMCT_0564).
Indole <=> L-Tryptophan. L-Serine + Indole <=> L-Tryptophan + H2O (R00674, EC 4.2.1.20). Catalysed by tryptophan synthase alpha chain: trpA; tryptophan synthase beta chain: trpB.
L-Arginine <=> Agmatine. L-Arginine <=> Agmatine + CO2 (R00566, EC 4.1.1.19). Catalysed by arginine decarboxylase: speA (CMCT_0827).
Agmatine <=> N-Carbamoylputrescine. Agmatine + H2O <=> N-Carbamoylputrescine + Ammonia (R01416, EC 3.5.3.12). Catalysed by agmatine deiminase: aguA (CMCT_1254).
Agmatine <=> N1-[(S)-3-amino-3-carboxypropyl]agmatine. N1-[(S)-3-amino-3-carboxypropyl]agmatine + NADP+ + H2O <=> Agmatine + L-Aspartate 4-semialdehyde + NADPH + H+ (R13291, EC 1.5.1.55). Catalysed by carboxyaminopropylagmatine dehydrogenase: CMCT_1482.
N1-[(S)-3-amino-3-carboxypropyl]agmatine <=> N1-(3-Aminopropyl)agmatine. N1-[(S)-3-amino-3-carboxypropyl]agmatine <=> N1-(3-Aminopropyl)agmatine + CO2 (R13284, EC 4.1.1.127). Catalysed by carboxyaminopropylagmatine decarboxylase: nspC (CMCT_1457).
Prephenate <=> 3-(4-Hydroxyphenyl)pyruvate. Prephenate + NAD+ <=> 3-(4-Hydroxyphenyl)pyruvate + CO2 + NADH + H+ (R01728, EC 1.3.1.12). Catalysed by prephenate dehydrogenase: tyrA (CMCT_1390).
Isocitrate <=> Oxalosuccinate. Isocitrate + NADP+ <=> Oxalosuccinate + NADPH + H+ (R01899, EC 1.1.1.42). Catalysed by isocitrate dehydrogenase: icd (CMCT_0837).
Oxalosuccinate <=> 2-Oxoglutarate. Oxalosuccinate <=> 2-Oxoglutarate + CO2 (R00268, EC 1.1.1.42). Catalysed by isocitrate dehydrogenase: icd.
(S)-Malate <=> Oxaloacetate. (S)-Malate + Quinone <=> Oxaloacetate + Hydroquinone (R00361, EC 1.1.5.4). Catalysed by malate dehydrogenase (quinone): mqo (CMCT_0040).
(S)-Malate <=> Fumarate. (S)-Malate <=> Fumarate + H2O (R01082, EC 4.2.1.2). Catalysed by fumarate hydratase subunit alpha: CMCT_1586; fumarate hydratase subunit beta: CMCT_1585.
D-Glucose 1-phosphate <=> alpha-D-Glucose 6-phosphate (R00959, EC 5.4.2.2). Catalysed by phosphomannomutase / phosphoglucomutase: CMCT_1143.
alpha-D-Glucose 6-phosphate <=> beta-D-Glucose 6-phosphate (R02739, EC 5.3.1.9). Catalysed by glucose-6-phosphate isomerase: pgi (CMCT_0373).
alpha-D-Glucose 6-phosphate <=> beta-D-Fructose 6-phosphate (R02740, EC 5.3.1.9). Catalysed by glucose-6-phosphate isomerase: pgi.
alpha-D-Glucose 6-phosphate <=> D-Fructose 6-phosphate (R13199, EC 5.3.1.9). Catalysed by glucose-6-phosphate isomerase: pgi.
D-Glucose 1-phosphate <=> D-Glucose 6-phosphate (R08639, EC 5.4.2.2). Catalysed by phosphomannomutase / phosphoglucomutase: CMCT_1143.
D-Glucose 6-phosphate <=> D-Fructose 6-phosphate (R00771, EC 5.3.1.9). Catalysed by glucose-6-phosphate isomerase: pgi.
L-Homoserine <=> O-Succinyl-L-homoserine. Succinyl-CoA + L-Homoserine <=> CoA + O-Succinyl-L-homoserine (R01777, EC 2.3.1.46). Catalysed by homoserine O-acetyltransferase/O-succinyltransferase: metX (CMCT_0479).
Succinate <=> Fumarate. Quinone + Succinate <=> Hydroquinone + Fumarate (R02164, EC 1.3.5.1). Catalysed by succinate dehydrogenase flavoprotein subunit: frdA (CMCT_0385); succinate dehydrogenase iron-sulfur subunit: mfrB (CMCT_0844); succinate dehydrogenase cytochrome b subunit: mfrE (CMCT_0845); succinate dehydrogenase iron-sulfur subunit: frdB (CMCT_0386); succinate dehydrogenase subunit C: frdC (CMCT_0384).
L-Threonine <=> 2-Oxobutanoate. L-Threonine <=> 2-Oxobutanoate + Ammonia (R00996, EC 4.3.1.19). Catalysed by threonine dehydratase: ilvA.
Fe-coproporphyrin III <=> Coproporphyrin III. Fe-coproporphyrin III + 2 H+ <=> Coproporphyrin III + Fe2+ (R11329, EC 4.99.1.9). Catalysed by protoporphyrin/coproporphyrin ferrochelatase: hemH.
Aminofructose 6-phosphate <=> Iminoerythrose 4-phosphate. Aminofructose 6-phosphate + D-Ribose 5-phosphate <=> Iminoerythrose 4-phosphate + Sedoheptulose 7-phosphate (R06590, EC 2.2.1.1). Catalysed by transketolase: tkt.
AMP <=> ADP. ATP + AMP <=> 2 ADP (R00127, EC 2.7.4.3). Catalysed by adenylate kinase: adk (CMCT_0537).
IMP <=> 1-(5'-Phosphoribosyl)-5-formamido-4-imidazolecarboxamide. IMP + H2O <=> 1-(5'-Phosphoribosyl)-5-formamido-4-imidazolecarboxamide (R01127, EC 3.5.4.10). Catalysed by phosphoribosylaminoimidazolecarboxamide formyltransferase / IMP cyclohydrolase: purH (CMCT_1222).
IMP <=> Xanthosine 5'-phosphate. IMP + NAD+ + H2O <=> Xanthosine 5'-phosphate + NADH + H+ (R01130, EC 1.1.1.205). Catalysed by IMP dehydrogenase: guaB (CMCT_0478).
Xanthosine 5'-phosphate <=> Xanthine. Xanthosine 5'-phosphate + Diphosphate <=> Xanthine + 5-Phospho-alpha-D-ribose 1-diphosphate (R02142, EC 2.4.2.22). Catalysed by xanthine phosphoribosyltransferase: CMCT_0626.
Xanthosine 5'-phosphate <=> Xanthosine. Xanthosine 5'-phosphate + H2O <=> Xanthosine + Orthophosphate (R02719, EC 3.1.3.5). Catalysed by 5'/3'-nucleotidase: umpG (CMCT_0152).
L-Asparagine <=> L-Aspartate. L-Asparagine + H2O <=> L-Aspartate + Ammonia (R00485, EC 3.5.1.1). Catalysed by L-asparaginase: ansB (CMCT_0730).
Sulfate <=> Adenylyl sulfate. ATP + Sulfate <=> Diphosphate + Adenylyl sulfate (R00529, EC 2.7.7.4). Catalysed by sulfate adenylyltransferase: sat (CMCT_0613).
5-Phosphoribosylamine <=> 5-Phospho-alpha-D-ribose 1-diphosphate. 5-Phosphoribosylamine + Diphosphate + L-Glutamate <=> L-Glutamine + 5-Phospho-alpha-D-ribose 1-diphosphate + H2O (R01072, EC 2.4.2.14). Catalysed by amidophosphoribosyltransferase: purF (CMCT_0131).
L-Leucine <=> 4-Methyl-2-oxopentanoate. L-Leucine + 2-Oxoglutarate <=> 4-Methyl-2-oxopentanoate + L-Glutamate (R01090, EC 2.6.1.42). Catalysed by branched-chain amino acid aminotransferase: ilvE.
Apo-[acyl-carrier protein] <=> Acyl-carrier protein. CoA + Apo-[acyl-carrier protein] <=> Adenosine 3',5'-bisphosphate + Acyl-carrier protein (R01625, EC 2.7.8.7). Catalysed by holo-[acyl-carrier protein] synthase: acpS (CMCT_0665).
N-Acetylornithine <=> N-Acetyl-L-glutamate 5-semialdehyde. N-Acetylornithine + 2-Oxoglutarate <=> N-Acetyl-L-glutamate 5-semialdehyde + L-Glutamate (R02283, EC 2.6.1.11). Catalysed by acetylornithine/N-succinyldiaminopimelate aminotransferase: argD (CMCT_0753).
5-Phosphoribosylamine <=> 5'-Phosphoribosylglycinamide. ATP + 5-Phosphoribosylamine + Glycine <=> ADP + Orthophosphate + 5'-Phosphoribosylglycinamide (R04144, EC 6.3.4.13). Catalysed by phosphoribosylamine---glycine ligase: purD (CMCT_1330).
5'-Phosphoribosylglycinamide <=> 5'-Phosphoribosyl-N-formylglycinamide. 10-Formyltetrahydrofolate + 5'-Phosphoribosylglycinamide <=> Tetrahydrofolate + 5'-Phosphoribosyl-N-formylglycinamide (R04325, EC 2.1.2.2). Catalysed by phosphoribosylglycinamide formyltransferase 1: purN (CMCT_1551).
5'-Phosphoribosyl-N-formylglycinamide <=> 2-(Formamido)-N1-(5'-phosphoribosyl)acetamidine. ATP + 5'-Phosphoribosyl-N-formylglycinamide + L-Glutamine + H2O <=> ADP + Orthophosphate + 2-(Formamido)-N1-(5'-phosphoribosyl)acetamidine + L-Glutamate (R04463, EC 6.3.5.3). Catalysed by phosphoribosylformylglycinamidine synthase subunit PurS: purS (CMCT_0943); phosphoribosylformylglycinamidine synthase subunit PurQ / glutaminase: purQ; phosphoribosylformylglycinamidine synthase subunit PurL: purL (CMCT_1225).
2-(Formamido)-N1-(5'-phosphoribosyl)acetamidine <=> Aminoimidazole ribotide. ATP + 2-(Formamido)-N1-(5'-phosphoribosyl)acetamidine <=> ADP + Orthophosphate + Aminoimidazole ribotide (R04208, EC 6.3.3.1). Catalysed by phosphoribosylformylglycinamidine cyclo-ligase: purM (CMCT_0053).
5-Carboxyamino-1-(5-phospho-D-ribosyl)imidazole <=> 1-(5-Phospho-D-ribosyl)-5-amino-4-imidazolecarboxylate (R07405, EC 5.4.99.18). Catalysed by 5-(carboxyamino)imidazole ribonucleotide mutase: purE2 (CMCT_1295).
1-(5-Phospho-D-ribosyl)-5-amino-4-imidazolecarboxylate <=> 1-(5'-Phosphoribosyl)-5-amino-4-(N-succinocarboxamide)-imidazole. ATP + 1-(5-Phospho-D-ribosyl)-5-amino-4-imidazolecarboxylate + L-Aspartate <=> ADP + Orthophosphate + 1-(5'-Phosphoribosyl)-5-amino-4-(N-succinocarboxamide)-imidazole (R04591, EC 6.3.2.6). Catalysed by phosphoribosylaminoimidazole-succinocarboxamide synthase: purC (CMCT_0942).
1-(5'-Phosphoribosyl)-5-amino-4-(N-succinocarboxamide)-imidazole <=> 1-(5'-Phosphoribosyl)-5-amino-4-imidazolecarboxamide. 1-(5'-Phosphoribosyl)-5-amino-4-(N-succinocarboxamide)-imidazole <=> Fumarate + 1-(5'-Phosphoribosyl)-5-amino-4-imidazolecarboxamide (R04559, EC 4.3.2.2). Catalysed by adenylosuccinate lyase: purB (CMCT_0019).
1-(5'-Phosphoribosyl)-5-amino-4-imidazolecarboxamide <=> 1-(5'-Phosphoribosyl)-5-formamido-4-imidazolecarboxamide. 10-Formyltetrahydrofolate + 1-(5'-Phosphoribosyl)-5-amino-4-imidazolecarboxamide <=> Tetrahydrofolate + 1-(5'-Phosphoribosyl)-5-formamido-4-imidazolecarboxamide (R04560, EC 2.1.2.3). Catalysed by phosphoribosylaminoimidazolecarboxamide formyltransferase / IMP cyclohydrolase: purH.
2-Octaprenyl-6-methoxy-1,4-benzoquinone <=> 2-Octaprenyl-3-methyl-6-methoxy-1,4-benzoquinone. 2-Octaprenyl-6-methoxy-1,4-benzoquinone + S-Adenosyl-L-methionine <=> 2-Octaprenyl-3-methyl-6-methoxy-1,4-benzoquinone + S-Adenosyl-L-homocysteine (R04990). Catalysed by demethylmenaquinone methyltransferase / 2-methoxy-6-polyprenyl-1,4-benzoquinol methylase: ubiE.
UDP-glucose <=> D-Glucose 1-phosphate. UTP + D-Glucose 1-phosphate <=> Diphosphate + UDP-glucose (R00289, EC 2.7.7.9). Catalysed by UTP--glucose-1-phosphate uridylyltransferase: galU (CMCT_0374).

[Other genes on the map]
plsX (CMCT_1439): acyl phosphate synthase [K03621; EC 2.3.1.274]
aguB (CMCT_1252): N-carbamoylputrescine amidohydrolase [K12251; EC 3.5.1.53]

[Modules complete in this genome]
Valine/isoleucine biosynthesis, pyruvate => valine / 2-oxobutanoate => isoleucine (M00019)
Cysteine biosynthesis, serine => cysteine (M00021)
Shikimate pathway, phosphoenolpyruvate + erythrose-4P => chorismate (M00022)
Tryptophan biosynthesis, chorismate => tryptophan (M00023)
Histidine biosynthesis, PRPP => histidine (M00026)
Threonine biosynthesis, aspartate => homoserine => threonine (M00018)
Heme biosynthesis, plants and bacteria, glutamate => heme (M00121)
Leucine biosynthesis, 2-oxoisovalerate => 2-oxoisocaproate (M00432)

[Related pathways]
Glycolysis / Gluconeogenesis; Citrate cycle (TCA cycle); Pentose phosphate pathway; Ascorbate and aldarate metabolism; Ubiquinone and other terpenoid-quinone biosynthesis; Arginine biosynthesis; Purine metabolism; Alanine, aspartate and glutamate metabolism; Glycine, serine and threonine metabolism; Monobactam biosynthesis; Cysteine and methionine metabolism; Valine, leucine and isoleucine degradation; Valine, leucine and isoleucine biosynthesis; Lysine biosynthesis; Histidine metabolism; Phenylalanine, tyrosine and tryptophan biosynthesis; Novobiocin biosynthesis; Cyanoamino acid metabolism; Starch and sucrose metabolism; Glycerophospholipid metabolism; alpha-Linolenic acid metabolism; Glyoxylate and dicarboxylate metabolism; Butanoate metabolism; Riboflavin metabolism; Pantothenate and CoA biosynthesis; Porphyrin metabolism; Terpenoid backbone biosynthesis; Biosynthesis of various plant secondary metabolites
